Porphyrin and chlorophyll metabolism in Ralstonia pseudosolanacearum GMI1000
Subsystem of Ralstonia solanacearum GMI1000 (ModelSEED/ProjectNotebooks), a genome-scale metabolic model of Ralstonia pseudosolanacearum GMI1000. It holds 44 reactions and 33 genes.
The model file names no subsystems; reactions are grouped by the subsystem or pathway that their identifiers have in BiGG, VMH, KEGG or MetaCyc, so a group may be only a fragment of its pathway.

reaction | equation | compartment | EC | gene rule | PMID
precorrin-8X methylmutase | Cobalt-precorrin 8 ⇌ Cobyrinate | cytosol | 5.4.1.2, 5.4.99.60 | peg_4063 | -
rxn06979 | 2 L-Glutamine + 2 ATP + 2 H2O + Cobyrinate ⇌ Cob(II)yrinate diamide + 2 ADP + 2 L-Glutamate + 2 Phosphate + 2 H+ | cytosol | 6.3.5.11 | peg_4055 | -
L-Glutamate:tRNA(Glu) ligase (AMP-forming) | L-Glutamate + H+ + ATP + tRNA-Glu → L-Glutamyl-tRNA-Glu + AMP + PPi | cytosol | 6.1.1.17, 6.1.1.24 | peg_1179 | -
L-glutamate-semialdehyde: NADP+ | H+ + NADPH + L-Glutamyl-tRNA-Glu ⇌ L-Glutamate1-semialdehyde + NADP + tRNA-Glu | cytosol | 1.2.1.70 | peg_2900 | -
(S)-4-Amino-5-oxopentanoate 4,5-aminomutase | 5-Aminolevulinate ⇌ L-Glutamate1-semialdehyde | cytosol | 5.4.3.8 | peg_5129 or peg_666 | -
adenosylcobyric acid synthase (glutamine-hydrolysing) | 4 L-Glutamine + Adenosyl cobyrinate diamide + 4 ATP + 4 H2O ⇌ 4 ADP + 4 L-Glutamate + 4 Phosphate + 4 H+ + Adenosylcobyric acid | cytosol | 6.3.5.10 | peg_2390 | -
adenosylcobyric acid:(R)-1-aminopropan-2-ol ligase (ADP-forming) | Adenosylcobyric acid + ATP + 1-Aminopropan-2-ol ⇌ ADP + Phosphate + H+ + Adenosyl cobinamide | cytosol | 6.3.1.10 | peg_2392 | -
ATP:cobinamide Cobeta-adenosyltransferase | Cobinamide + ATP ⇌ Adenosyl cobinamide + Triphosphate | cytosol | 2.5.1.17 | peg_4056 or peg_2663 | -
ATP:cob(I)yrinic acid-a,c-diamide Cobeta-adenosyltransferase | Cob(I)yrinate diamide + ATP ⇌ Adenosyl cobyrinate diamide + Triphosphate | cytosol | 2.5.1.17 | peg_4056 or peg_2663 | -
cob(I)alamin adenosyltransferase | ATP + Cbl ⇌ Calomide + Triphosphate | cytosol | 2.5.1.17 | peg_4056 or peg_2663 | -
Adenosylcobalamin 5'-phosphate synthase | alpha-Ribazole + Adenosylcobinamide-GDP ⇌ Calomide + GMP | cytosol | 2.7.8.26 | peg_2396 | -
Adenosyl cobinamide kinase | Adenosyl cobinamide + ATP ⇌ Adenosyl cobinamide phosphate + ADP + H+ | cytosol | 2.7.1.156 | peg_2391 | -
adenosylcobyric acid:(R)-1-aminopropan-2-yl phosphate ligase | Adenosylcobyric acid + ATP + (R)-1-Aminopropan-2-yl phosphate ⇌ Adenosyl cobinamide phosphate + ADP + Phosphate + 2 H+ | cytosol | 6.3.1.10 | peg_2392 | -
Adenosyl cobinamide phosphate guanyltransferase | Adenosyl cobinamide phosphate + H+ + GTP ⇌ Adenosylcobinamide-GDP + PPi | cytosol | 2.7.7.62 | peg_2391 | -
rxn04413 | GTP + Adenosyl cobinamide ⇌ Adenosyl cobinamide phosphate + H+ + GDP | cytosol | 2.7.1.156 | peg_2391 | -
cob(II)yrinic acid-a,c-diamide:FMN oxidoreductase | flavin_mononucleotide reduced_C17H22N4O9P + 2 Cob(II)yrinate diamide ⇌ FMN + 2 H+ + 2 Cob(I)yrinate diamide | cytosol | 1.16.8.1 | peg_4054 | -
precorrin-3B C17-methyltransferase | Cobalt-precorrin 3 + S-Adenosyl-L-methionine ⇌ H+ + S-Adenosyl-homocysteine + Cobalt-precorrin 4 | cytosol | 2.1.1.131 | peg_4058 | -
rxn07587 | Cobalt-precorrin 5B + S-Adenosyl-L-methionine ⇌ Cobalt-precorrin 6 + H+ + S-Adenosyl-homocysteine | cytosol | 2.1.1.195 | peg_4062 | -
rxn07588 | Cobalt-precorrin 6B + S-Adenosyl-L-methionine ⇌ H+ + Cobalt-precorrin 7 + S-Adenosyl-homocysteine | cytosol | 2.1.1.-, 2.1.1.132 | peg_4064 | -
cobalt-precorrin-4 methyltransferase | Cobalt-precorrin 4 + S-Adenosyl-L-methionine ⇌ Cobalt-precorrin 5 + S-Adenosyl-homocysteine | cytosol | 2.1.1.133 | peg_4060 | -
S-Adenosyl-L-methionine:precorrin-4 C20-methyltransferase | H+ + Precorrin 2 + S-Adenosyl-L-methionine ⇌ S-Adenosyl-homocysteine + Precorrin 3A | cytosol | 2.1.1.130 | peg_4061 | -
S-Adenosyl-L-methionine:1-precorrin-6Y C5,15-methyltransferase | Precorrin 6B + 2 S-Adenosyl-L-methionine ⇌ 2 H+ + CO2 + 2 S-Adenosyl-homocysteine + Precorrin 8 | cytosol | 2.1.1.132 | peg_4064 | -
S-adenosyl-L-methionine:precorrin-4 C11 methyltransferase | Precorrin 4 + S-Adenosyl-L-methionine ⇌ Precorrin 5 + H+ + S-Adenosyl-homocysteine | cytosol | 2.1.1.133 | peg_4060 | -
S-Adenosyl-L-methionine:precorrin-3B C17-methyltransferase | Precorrin 3B + S-Adenosyl-L-methionine ⇌ Precorrin 4 + 2 H+ + S-Adenosyl-homocysteine | cytosol | 2.1.1.131 | peg_4058 | -
S-Adenosyl-L-methionine:uroporphyrin-III C-methyltransferase | UroporphyrinogenIII + 2 S-Adenosyl-L-methionine ⇌ 2 H+ + 2 S-Adenosyl-homocysteine + Precorrin 2 | cytosol | 2.1.1.107 | peg_2420 | -
S-Adenosyl-L-methionine:uroporphyrin-III C-methyltransferase | NAD + Precorrin 2 ⇌ NADH + H+ + Sirohydrochlorin | cytosol | 1.3.1.76 | peg_2420 | -
sirohydrochlorin cobalt-lyase | 2 H+ + Sirohydrochlorin + Co2+ ⇌ Cobalt-precorrin 2 | cytosol | 4.99.1.3 | peg_4063 or peg_2418 | -
Precorrin 8X 11,12-methylmutase | H+ + Precorrin 8 ⇌ Hydrogenobyrinate | cytosol | 5.4.1.2, 5.4.99.61 | peg_4063 | -
rxn07586 | Cobalt-precorrin 5 + H2O ⇌ H+ + Cobalt-precorrin 5B + Acetaldehyde | cytosol | 3.7.1.12 | peg_4059 | -
precorrin-6A reductase | Cobalt-precorrin 6 + H+ + NADPH ⇌ Cobalt-precorrin 6B + NADP | cytosol | 1.3.1.54 | peg_4058 | -
precorrin-6Y:NADP+ oxidoreductase | Precorrin 6B + NADP ⇌ H+ + Precorrin 6A + NADPH | cytosol | 1.3.1.54 | peg_4058 | -
L-threonine-O-3-phosphate carboxy-lyase | H+ + L-Threonine phosphate → CO2 + (R)-1-Aminopropan-2-yl phosphate | cytosol | 4.1.1.81 | peg_2393 | -
5-Aminolevulinate hydro-lyase(adding 5-aminolevulinate and | 2 5-Aminolevulinate → H+ + Porphobilinogen + 2 H2O | cytosol | 4.2.1.24 | peg_2989 | -
Porphobilinogen ammonia-lyase (polymerizing) | 4 Porphobilinogen + H2O → 4 NH3 + Hydroxymethylbilane | cytosol | 2.5.1.61, 4.3.1.8 | peg_2357 | -
Hydroxymethylbilane hydro-lyase(cyclizing) | Hydroxymethylbilane ⇌ UroporphyrinogenIII + H2O | cytosol | 4.2.1.75 | peg_2356 | -
Uroporphyrinogen-III carboxy-lyase | 4 H+ + UroporphyrinogenIII ⇌ 4 CO2 + CoproporphyrinogenIII | cytosol | 4.1.1.37 | peg_3301 | -
coproporphyrinogen-III:S-adenosyl-L-methionine | 2 S-Adenosyl-L-methionine + CoproporphyrinogenIII ⇌ 2 5'-Deoxyadenosine + 2 CO2 + 2 L-Methionine + ProtoporphyrinogenIX | cytosol | 1.3.98.3, 1.3.99.22 | peg_3282 | -
Coproporphyrinogen:oxygen oxidoreductase(decarboxylating) | 2 H+ + O2 + CoproporphyrinogenIII ⇌ 2 CO2 + 2 H2O + ProtoporphyrinogenIX | cytosol | 1.3.3.3 | peg_2192 | -
Fe(II):oxygen oxidoreductase | 4 Fe2+ + 4 H+ + O2 ⇌ 2 H2O + 4 fe3 | cytosol | 1.16.3.1 | peg_2687 | -
Nicotinate-nucleotide:dimethylbenzimidazole | Nicotinate ribonucleotide + Dimethylbenzimidazole ⇌ H+ + Niacin + alpha-Ribazole 5'-phosphate | cytosol | 2.4.2.21 | peg_2397 | -
alpha-ribazole 5-phosphate phosphatase | H2O + alpha-Ribazole 5'-phosphate → Phosphate + H+ + alpha-Ribazole | cytosol | 3.1.3.73 | peg_2395 | -
Protoporphyrin ferro-lyase | Protoporphyrin + Fe2+ ⇌ 2 H+ + Heme | cytosol | 4.99.1.1 | peg_2643 | -
Heme O synthase | Farnesyldiphosphate + Heme + H2O ⇌ hemeO + PPi | cytosol | 2.5.1.- | peg_372 | -
Uroporphyrinogen I carboxy-lyase | UroporphyrinogenI + 4 H+ ⇌ CoproporphyrinogenI + 4 CO2 | cytosol | 4.1.1.37 | peg_3301 | -

Genes: peg_4062, peg_4059, peg_4064, peg_4063, peg_4058, peg_2418, peg_4060, peg_5129, peg_666, peg_4054, peg_1179, peg_2420, peg_4061, peg_3282, peg_2192, peg_372, peg_4055, peg_2392, peg_2393, peg_4056, peg_2663, peg_2900, peg_2390, peg_2396, peg_2391, peg_2989, peg_2687, peg_2397, peg_2643, peg_3301, peg_2395, peg_2357, peg_2356